One subsystem of C_beijerinckii_791 (DriesClose/Validation-PaRMMoSaHN), a genome-scale metabolic model of an organism or community that the file does not name: 7 reactions and 6 genes.

1. Glycolate:NAD+ oxidoreductase, EC 1.1.1.29
   NAD + Glycolate → H+ + Glyoxalate + NADH  (cytosol)
   Genes: HFBJIN_08140 or HFBJIN_10075
   KEGG R00717; MetaNetX MNXR100331

2. L-Serine:glyoxylate aminotransferase, EC 2.6.1.45
   Glyoxalate + L-Serine ⇌ Glycine + Hydroxypyruvate  (cytosol)
   Genes: HFBJIN_04210
   KEGG R00588; MetaNetX MNXR104361

3. 5,10-Methylenetetrahydrofolate:glycine hydroxymethyltransferase, EC 2.1.2.1
   H2O + Glycine + 5-10-Methylenetetrahydrofolate ⇌ L-Serine + Tetrahydrofolate  (cytosol)
   Genes: HFBJIN_09645
   KEGG R00945; MetaNetX MNXR100142

4. 5,10-methylenetetrahydromethanopterin:glycine hydroxymethyltransferase, EC 2.1.2.1
   L-Serine + H4MPT → H2O + Glycine + 5,10-Methylenetetrahydromethanopterin  (cytosol)
   Genes: HFBJIN_09645

5. D-Glycerate:NAD+ 2-oxidoreductase, EC 1.1.1.29
   NAD + Glycerate ⇌ H+ + NADH + Hydroxypyruvate  (cytosol)
   Genes: HFBJIN_08140 or HFBJIN_10075 or HFBJIN_25225
   KEGG R01388; MetaNetX MNXR100325

6. ATP:(R)-glycerate 3-phosphotransferase, EC 2.7.1.31
   ATP + Glycerate → H+ + ADP + 3-Phosphoglycerate  (cytosol)
   Genes: HFBJIN_22815
   KEGG R01514; MetaNetX MNXR100328

7. ATP:(R)-glycerate 2-phosphotransferase, EC 2.7.1.31
   ATP + Glycerate → H+ + ADP + 2-Phospho-D-glycerate  (cytosol)
   Genes: HFBJIN_22815
   KEGG R08572; MetaNetX MNXR100329

Genes: HFBJIN_04210, HFBJIN_08140, HFBJIN_10075, HFBJIN_09645, HFBJIN_25225, HFBJIN_22815

Subsystem: photorespiration